AGORA2 Escherichia coli KTE187: Transport, periplasmatic (part 2 of 6)
Organism: Escherichia coli KTE187
1137 reactions.

reaction | equation | compartment | EC | gene rule | PMID
L-alanyl-L-glutamine diffusion extracellular to periplasm | L-alanyl-L-glutamine [extracellular space] <-> L-alanyl-L-glutamine [periplasm] | several | - | - | -
L-alanyl-L-glutamine transport via ABC system, periplasmatic | L-alanyl-L-glutamine [periplasm] + ATP [cytosol] + H2O [cytosol] -> ADP [cytosol] + L-alanyl-L-glutamine [cytosol] + H+ [cytosol] + phosphate [cytosol] | several | - | - | -
L-alanyl-L-glutamate diffusion extracellular to periplasm | L-alanyl-L-glutamate [extracellular space] <-> L-alanyl-L-glutamate [periplasm] | several | - | - | -
L-alanyl-L-glutamate transport via ABC system, periplasmatic | L-alanyl-L-glutamate [periplasm] + ATP [cytosol] + H2O [cytosol] -> ADP [cytosol] + L-alanyl-L-glutamate [cytosol] + H+ [cytosol] + phosphate [cytosol] | several | - | - | -
L-alanylglycine diffusion extracellular to periplasm | L-alanylglycine [extracellular space] <-> L-alanylglycine [periplasm] | several | - | - | -
L-alanylglycine transport via ABC system, periplasmatic | L-alanylglycine [periplasm] + ATP [cytosol] + H2O [cytosol] -> ADP [cytosol] + L-alanylglycine [cytosol] + H+ [cytosol] + phosphate [cytosol] | several | - | - | -
L-alanyl-L-histidine diffusion extracellular to periplasm | L-alanyl-L-histidine [extracellular space] <-> L-alanyl-L-histidine [periplasm] | several | - | - | -
L-alanyl-L-histidine transport via ABC system, periplasmatic | L-alanyl-L-histidine [periplasm] + ATP [cytosol] + H2O [cytosol] -> ADP [cytosol] + L-alanyl-L-histidine [cytosol] + H+ [cytosol] + phosphate [cytosol] | several | - | - | -
L-alanyl-L-leucine diffusion extracellular to periplasm | L-alanyl-L-leucine [extracellular space] <-> L-alanyl-L-leucine [periplasm] | several | - | - | -
L-alanyl-L-leucine transport via ABC system, periplasmatic | L-alanyl-L-leucine [periplasm] + ATP [cytosol] + H2O [cytosol] -> ADP [cytosol] + L-alanyl-L-leucine [cytosol] + H+ [cytosol] + phosphate [cytosol] | several | - | - | -
L-alanyl-L-threonine diffusion extracellular to periplasm | L-alanyl-L-threonine [extracellular space] <-> L-alanyl-L-threonine [periplasm] | several | - | - | -
L-alanyl-L-threonine transport via ABC system, periplasmatic | L-alanyl-L-threonine [periplasm] + ATP [cytosol] + H2O [cytosol] -> ADP [cytosol] + L-alanyl-L-threonine [cytosol] + H+ [cytosol] + phosphate [cytosol] | several | - | - | -
D-alanine diffusion extracellular to periplasm | D-alanine [extracellular space] <-> D-alanine [periplasm] | several | - | - | -
D-Alanine Transport via Proton Symport, periplasmatic | D-alanine [periplasm] + H+ [periplasm] <-> D-alanine [cytosol] + H+ [cytosol] | several | - | - | -
L-alanine diffusion extracellular to periplasm | L-alanine [extracellular space] <-> L-alanine [periplasm] | several | - | - | -
Transport of Alanine via Pat4, periplasmatic | L-alanine [periplasm] <-> L-alanine [cytosol] | several | - | - | -
L-alanine transport in via proton symport, periplasmatic | L-alanine [periplasm] + H+ [periplasm] -> L-alanine [cytosol] + H+ [cytosol] | several | - | - | -
Allantoin diffusion extracellular to periplasm | Allantoin [extracellular space] <-> Allantoin [periplasm] | several | - | - | -
Allatoin transport in via proton symport, periplasmatic | Allantoin [periplasm] + H+ [periplasm] <-> Allantoin [cytosol] + H+ [cytosol] | several | - | - | -
4-Hydroxyalprazolam Glucuronide diffusion extracellular to periplasm | 4-Hydroxyalprazolam Glucuronide [extracellular space] <-> 4-Hydroxyalprazolam Glucuronide [periplasm] | several | - | - | -
Glucuronate transport in via proton symport 4-Hydroxyalprazolam Glucuronide, periplasmatic | 4-Hydroxyalprazolam Glucuronide [periplasm] + H+ [periplasm] -> 4-Hydroxyalprazolam Glucuronide [cytosol] + H+ [cytosol] | several | - | - | -
beta-glucuronidase reaction product export 4-Hydroxyalprazolam, periplasmatic | 4-Hydroxyalprazolam [cytosol] -> 4-Hydroxyalprazolam [periplasm] | several | - | - | -
4-Hydroxyalprazolam diffusion extracellular to periplasm | 4-Hydroxyalprazolam [extracellular space] <-> 4-Hydroxyalprazolam [periplasm] | several | - | - | -
Alpha-Hydroxyalprazolam Glucuronide diffusion extracellular to periplasm | Alpha-Hydroxyalprazolam Glucuronide [extracellular space] <-> Alpha-Hydroxyalprazolam Glucuronide [periplasm] | several | - | - | -
Glucuronate transport in via proton symport Alpha-Hydroxyalprazolam Glucuronide, periplasmatic | Alpha-Hydroxyalprazolam Glucuronide [periplasm] + H+ [periplasm] -> Alpha-Hydroxyalprazolam Glucuronide [cytosol] + H+ [cytosol] | several | - | - | -
beta-glucuronidase reaction product export Alpha-Hydroxyalprazolam, periplasmatic | Alpha-Hydroxyalprazolam [cytosol] -> Alpha-Hydroxyalprazolam [periplasm] | several | - | - | -
Alpha-Hydroxyalprazolam diffusion extracellular to periplasm | Alpha-Hydroxyalprazolam [extracellular space] <-> Alpha-Hydroxyalprazolam [periplasm] | several | - | - | -
Desmethylalfentanil Glucuronide (AM14 Glucuronide) diffusion extracellular to periplasm | Desmethylalfentanil Glucuronide (AM14 Glucuronide) [extracellular space] <-> Desmethylalfentanil Glucuronide (AM14 Glucuronide) [periplasm] | several | - | - | -
Glucuronate transport in via proton symport Desmethylalfentanil Glucuronide (AM14 Glucuronide), periplasmatic | Desmethylalfentanil Glucuronide (AM14 Glucuronide) [periplasm] + H+ [periplasm] -> Desmethylalfentanil Glucuronide (AM14 Glucuronide) [cytosol] + H+ [cytosol] | several | - | - | -
beta-glucuronidase reaction product export Desmethylalfentanil (AM14), periplasmatic | Desmethylalfentanil (AM14) [cytosol] -> Desmethylalfentanil (AM14) [periplasm] | several | - | - | -
Desmethylalfentanil (AM14) diffusion extracellular to periplasm | Desmethylalfentanil (AM14) [extracellular space] <-> Desmethylalfentanil (AM14) [periplasm] | several | - | - | -
beta-glucuronidase reaction product export AM1c (cyclosporine), periplasmatic | AM1c (cyclosporine) [cytosol] -> AM1c (cyclosporine) [periplasm] | several | - | - | -
AM1c (cyclosporine) diffusion extracellular to periplasm | AM1c (cyclosporine) [extracellular space] <-> AM1c (cyclosporine) [periplasm] | several | - | - | -
AM1c-glucuronide (cyclosporine) diffusion extracellular to periplasm | AM1c-glucuronide (cyclosporine) [extracellular space] <-> AM1c-glucuronide (cyclosporine) [periplasm] | several | - | - | -
Glucuronate transport in via proton symport AM1c-glucuronide (cyclosporine), periplasmatic | AM1c-glucuronide (cyclosporine) [periplasm] + H+ [periplasm] -> AM1c-glucuronide (cyclosporine) [cytosol] + H+ [cytosol] | several | - | - | -
N-(4-Hydroxyphenyl)Propanamide Glucuronide (AM5 Glucuronide) diffusion extracellular to periplasm | N-(4-Hydroxyphenyl)Propanamide Glucuronide (AM5 Glucuronide) [extracellular space] <-> N-(4-Hydroxyphenyl)Propanamide Glucuronide (AM5 Glucuronide) [periplasm] | several | - | - | -
Glucuronate transport in via proton symport N-(4-Hydroxyphenyl)Propanamide Glucuronide (AM5 Glucuronide), periplasmatic | N-(4-Hydroxyphenyl)Propanamide Glucuronide (AM5 Glucuronide) [periplasm] + H+ [periplasm] -> N-(4-Hydroxyphenyl)Propanamide Glucuronide (AM5 Glucuronide) [cytosol] + H+ [cytosol] | several | - | - | -
beta-glucuronidase reaction product export N-(4-Hydroxyphenyl)Propanamide (AM5), periplasmatic | N-(4-Hydroxyphenyl)Propanamide (AM5) [cytosol] -> N-(4-Hydroxyphenyl)Propanamide (AM5) [periplasm] | several | - | - | -
N-(4-Hydroxyphenyl)Propanamide (AM5) diffusion extracellular to periplasm | N-(4-Hydroxyphenyl)Propanamide (AM5) [extracellular space] <-> N-(4-Hydroxyphenyl)Propanamide (AM5) [periplasm] | several | - | - | -
Desmethylnoralfentanil Glucuronide (AM6 Glucuronide) diffusion extracellular to periplasm | Desmethylnoralfentanil Glucuronide (AM6 Glucuronide) [extracellular space] <-> Desmethylnoralfentanil Glucuronide (AM6 Glucuronide) [periplasm] | several | - | - | -
Glucuronate transport in via proton symport Desmethylnoralfentanil Glucuronide (AM6 Glucuronide), periplasmatic | Desmethylnoralfentanil Glucuronide (AM6 Glucuronide) [periplasm] + H+ [periplasm] -> Desmethylnoralfentanil Glucuronide (AM6 Glucuronide) [cytosol] + H+ [cytosol] | several | - | - | -
beta-glucuronidase reaction product export Desmethylnoralfentanil (AM6), periplasmatic | Desmethylnoralfentanil (AM6) [cytosol] -> Desmethylnoralfentanil (AM6) [periplasm] | several | - | - | -
Desmethylnoralfentanil (AM6) diffusion extracellular to periplasm | Desmethylnoralfentanil (AM6) [extracellular space] <-> Desmethylnoralfentanil (AM6) [periplasm] | several | - | - | -
Carboxylamiodarone Glucuronide (M19) diffusion extracellular to periplasm | Carboxylamiodarone Glucuronide (M19) [extracellular space] <-> Carboxylamiodarone Glucuronide (M19) [periplasm] | several | - | - | -
Glucuronate transport in via proton symport Carboxylamiodarone Glucuronide (M19), periplasmatic | Carboxylamiodarone Glucuronide (M19) [periplasm] + H+ [periplasm] -> Carboxylamiodarone Glucuronide (M19) [cytosol] + H+ [cytosol] | several | - | - | -
beta-glucuronidase reaction product export Carboxylamiodarone (M12), periplasmatic | Carboxylamiodarone (M12) [cytosol] -> Carboxylamiodarone (M12) [periplasm] | several | - | - | -
Carboxylamiodarone (M12) diffusion extracellular to periplasm | Carboxylamiodarone (M12) [extracellular space] <-> Carboxylamiodarone (M12) [periplasm] | several | - | - | -
Amiodarone Glucuronide (M16) diffusion extracellular to periplasm | Amiodarone Glucuronide (M16) [extracellular space] <-> Amiodarone Glucuronide (M16) [periplasm] | several | - | - | -
Glucuronate transport in via proton symport Amiodarone Glucuronide (M16), periplasmatic | Amiodarone Glucuronide (M16) [periplasm] + H+ [periplasm] -> Amiodarone Glucuronide (M16) [cytosol] + H+ [cytosol] | several | - | - | -
beta-glucuronidase reaction product export Amiodarone, periplasmatic | Amiodarone [cytosol] -> Amiodarone [periplasm] | several | - | - | -
Amiodarone diffusion extracellular to periplasm | Amiodarone [extracellular space] <-> Amiodarone [periplasm] | several | - | - | -
Amantadine M6 Glucuronide diffusion extracellular to periplasm | Amantadine M6 Glucuronide [extracellular space] <-> Amantadine M6 Glucuronide [periplasm] | several | - | - | -
Glucuronate transport in via proton symport Amantadine M6 Glucuronide, periplasmatic | Amantadine M6 Glucuronide [periplasm] + H+ [periplasm] -> Amantadine M6 Glucuronide [cytosol] + H+ [cytosol] | several | - | - | -
beta-glucuronidase reaction product export Oxidation Product Of M3 M6, periplasmatic | Oxidation Product Of M3 M6 [cytosol] -> Oxidation Product Of M3 M6 [periplasm] | several | - | - | -
Oxidation Product Of M3 M6 diffusion extracellular to periplasm | Oxidation Product Of M3 M6 [extracellular space] <-> Oxidation Product Of M3 M6 [periplasm] | several | - | - | -
4-Aminobenzoylglycine Glucuronide diffusion extracellular to periplasm | 4-Aminobenzoylglycine Glucuronide [extracellular space] <-> 4-Aminobenzoylglycine Glucuronide [periplasm] | several | - | - | -
Glucuronate transport in via proton symport 4-Aminobenzoylglycine Glucuronide, periplasmatic | 4-Aminobenzoylglycine Glucuronide [periplasm] + H+ [periplasm] -> 4-Aminobenzoylglycine Glucuronide [cytosol] + H+ [cytosol] | several | - | - | -
beta-glucuronidase reaction product export 4-Aminobenzoylglycine, periplasmatic | 4-Aminobenzoylglycine [cytosol] -> 4-Aminobenzoylglycine [periplasm] | several | - | - | -
4-Aminobenzoylglycine diffusion extracellular to periplasm | 4-Aminobenzoylglycine [extracellular space] <-> 4-Aminobenzoylglycine [periplasm] | several | - | - | -
L-arabinose diffusion extracellular to periplasm | L-arabinose [extracellular space] <-> L-arabinose [periplasm] | several | - | - | -
L-arabinose transport via ABC system, periplasmatic | L-arabinose [periplasm] + ATP [cytosol] + H2O [cytosol] -> ADP [cytosol] + L-arabinose [cytosol] + H+ [cytosol] + phosphate [cytosol] | several | 3.6.3.17 | - | -
Arbutin diffusion extracellular to periplasm | Arbutin [extracellular space] <-> Arbutin [periplasm] | several | - | - | -
arbutin transport via PEP:Pyr PTS, periplasmatic | Arbutin [periplasm] + Phosphoenolpyruvate [cytosol] -> Arbutin 6-phosphate [cytosol] + Pyruvate [cytosol] | several | - | - | -
L-arginine diffusion extracellular to periplasm | L-arginine [extracellular space] <-> L-arginine [periplasm] | several | - | - | -
Y+Lat2 Utilized Transport, periplasmatic | L-arginine [periplasm] + Ornithine [cytosol] <-> L-arginine [cytosol] + Ornithine [periplasm] | several | - | - | -
ornithine transport via ABC system, periplasmatic | ATP [cytosol] + H2O [cytosol] + Ornithine [periplasm] -> ADP [cytosol] + H+ [cytosol] + Ornithine [cytosol] + phosphate [cytosol] | several | 3.6.3.21 | - | -
putrescine/ornithine antiporter, periplasmatic | Ornithine [cytosol] + Putrescine [periplasm] <-> Ornithine [periplasm] + Putrescine [cytosol] | several | - | - | -
Ornithine diffusion extracellular to periplasm | Ornithine [extracellular space] <-> Ornithine [periplasm] | several | - | - | -
putrescine excretion (cytosol to extracellular), periplasmatic | Putrescine [cytosol] -> Putrescine [periplasm] | several | - | - | -
Putrescine-ABC transport, periplasmatic | ATP [cytosol] + H2O [cytosol] + Putrescine [periplasm] -> ADP [cytosol] + H+ [cytosol] + phosphate [cytosol] + Putrescine [cytosol] | several | 3.6.3.31 | - | -
putrescine transport in via proton symport, periplasmatic | H+ [periplasm] + Putrescine [periplasm] -> H+ [cytosol] + Putrescine [cytosol] | several | - | - | -
Putrescine diffusion extracellular to periplasm | Putrescine [extracellular space] <-> Putrescine [periplasm] | several | - | - | -
L-asparagine diffusion extracellular to periplasm | L-asparagine [extracellular space] <-> L-asparagine [periplasm] | several | - | - | -
L-asparagine reversible transport via proton symport, periplasmatic | L-asparagine [periplasm] + H+ [periplasm] <-> L-asparagine [cytosol] + H+ [cytosol] | several | - | - | -
L-aspartate diffusion extracellular to periplasm | L-aspartate [extracellular space] <-> L-aspartate [periplasm] | several | - | - | -
L-aspartate transport via ABC system, periplasmatic | L-aspartate [periplasm] + ATP [cytosol] + H2O [cytosol] -> ADP [cytosol] + L-aspartate [cytosol] + H+ [cytosol] + phosphate [cytosol] | several | 3.6.3.21 | - | -
Aspartate transport via proton symport (2 H) irreversible, periplasmatic | L-aspartate [periplasm] + 2 H+ [periplasm] -> L-aspartate [cytosol] + 2 H+ [cytosol] | several | - | - | -
L-asparate transport via proton symport (3 H), periplasmatic | L-aspartate [periplasm] + 3 H+ [periplasm] -> L-aspartate [cytosol] + 3 H+ [cytosol] | several | - | - | -
beta-glucuronidase reaction product export atorvastatin-acid, periplasmatic | atorvastatin-acid [cytosol] -> atorvastatin-acid [periplasm] | several | - | - | -
atorvastatin-acid diffusion extracellular to periplasm | atorvastatin-acid [extracellular space] <-> atorvastatin-acid [periplasm] | several | - | - | -
atorvastatin-acyl-glucuronide / G2 diffusion extracellular to periplasm | atorvastatin-acyl-glucuronide / G2 [extracellular space] <-> atorvastatin-acyl-glucuronide / G2 [periplasm] | several | - | - | -
Glucuronate transport in via proton symport atorvastatin-acyl-glucuronide / G2, periplasmatic | atorvastatin-acyl-glucuronide / G2 [periplasm] + H+ [periplasm] -> atorvastatin-acyl-glucuronide / G2 [cytosol] + H+ [cytosol] | several | - | - | -
atorvastatin-ether-glucuronide -G1 diffusion extracellular to periplasm | atorvastatin-ether-glucuronide -G1 [extracellular space] <-> atorvastatin-ether-glucuronide -G1 [periplasm] | several | - | - | -
Glucuronate transport in via proton symport atorvastatin-ether-glucuronide -G1, periplasmatic | atorvastatin-ether-glucuronide -G1 [periplasm] + H+ [periplasm] -> atorvastatin-ether-glucuronide -G1 [cytosol] + H+ [cytosol] | several | - | - | -
atorvastatin-lactone-ether-glucuronide / G3 diffusion extracellular to periplasm | atorvastatin-lactone-ether-glucuronide / G3 [extracellular space] <-> atorvastatin-lactone-ether-glucuronide / G3 [periplasm] | several | - | - | -
Glucuronate transport in via proton symport atorvastatin-lactone-ether-glucuronide / G3, periplasmatic | atorvastatin-lactone-ether-glucuronide / G3 [periplasm] + H+ [periplasm] -> atorvastatin-lactone-ether-glucuronide / G3 [cytosol] + H+ [cytosol] | several | - | - | -
beta-glucuronidase reaction product export atorvastatin-lactone, periplasmatic | atorvastatin-lactone [cytosol] -> atorvastatin-lactone [periplasm] | several | - | - | -
atorvastatin-lactone diffusion extracellular to periplasm | atorvastatin-lactone [extracellular space] <-> atorvastatin-lactone [periplasm] | several | - | - | -
Bis-(P-Hydroxy-Phenyl)-Pyridyl-2-Methane Glucuronide diffusion extracellular to periplasm | Bis-(P-Hydroxy-Phenyl)-Pyridyl-2-Methane Glucuronide [extracellular space] <-> Bis-(P-Hydroxy-Phenyl)-Pyridyl-2-Methane Glucuronide [periplasm] | several | - | - | -
Glucuronate transport in via proton symport Bis-(P-Hydroxy-Phenyl)-Pyridyl-2-Methane Glucuronide, periplasmatic | Bis-(P-Hydroxy-Phenyl)-Pyridyl-2-Methane Glucuronide [periplasm] + H+ [periplasm] -> Bis-(P-Hydroxy-Phenyl)-Pyridyl-2-Methane Glucuronide [cytosol] + H+ [cytosol] | several | - | - | -
beta-glucuronidase reaction product export (Bis-(P-Hydroxyphenyl)-Pyridyl-2-Methane, periplasmatic | (Bis-(P-Hydroxyphenyl)-Pyridyl-2-Methane [cytosol] -> (Bis-(P-Hydroxyphenyl)-Pyridyl-2-Methane [periplasm] | several | - | - | -
(Bis-(P-Hydroxyphenyl)-Pyridyl-2-Methane diffusion extracellular to periplasm | (Bis-(P-Hydroxyphenyl)-Pyridyl-2-Methane [extracellular space] <-> (Bis-(P-Hydroxyphenyl)-Pyridyl-2-Methane [periplasm] | several | - | - | -
beta-glucuronidase reaction product export BILR 355, periplasmatic | BILR 355 [cytosol] -> BILR 355 [periplasm] | several | - | - | -
BILR 355 diffusion extracellular to periplasm | BILR 355 [extracellular space] <-> BILR 355 [periplasm] | several | - | - | -
BILR M10 diffusion extracellular to periplasm | BILR M10 [extracellular space] <-> BILR M10 [periplasm] | several | - | - | -
Glucuronate transport in via proton symport BILR M10, periplasmatic | BILR M10 [periplasm] + H+ [periplasm] -> BILR M10 [cytosol] + H+ [cytosol] | several | - | - | -
BILR M12 diffusion extracellular to periplasm | BILR M12 [extracellular space] <-> BILR M12 [periplasm] | several | - | - | -
Glucuronate transport in via proton symport BILR M12, periplasmatic | BILR M12 [periplasm] + H+ [periplasm] -> BILR M12 [cytosol] + H+ [cytosol] | several | - | - | -
beta-glucuronidase reaction product export BILR M14, periplasmatic | BILR M14 [cytosol] -> BILR M14 [periplasm] | several | - | - | -
BILR M14 diffusion extracellular to periplasm | BILR M14 [extracellular space] <-> BILR M14 [periplasm] | several | - | - | -
BILR M15 diffusion extracellular to periplasm | BILR M15 [extracellular space] <-> BILR M15 [periplasm] | several | - | - | -
Glucuronate transport in via proton symport BILR M15, periplasmatic | BILR M15 [periplasm] + H+ [periplasm] -> BILR M15 [cytosol] + H+ [cytosol] | several | - | - | -
BILR M16 diffusion extracellular to periplasm | BILR M16 [extracellular space] <-> BILR M16 [periplasm] | several | - | - | -
Glucuronate transport in via proton symport BILR M16, periplasmatic | BILR M16 [periplasm] + H+ [periplasm] -> BILR M16 [cytosol] + H+ [cytosol] | several | - | - | -
beta-glucuronidase reaction product export BILR M7, periplasmatic | BILR M7 [cytosol] -> BILR M7 [periplasm] | several | - | - | -
BILR M7 diffusion extracellular to periplasm | BILR M7 [extracellular space] <-> BILR M7 [periplasm] | several | - | - | -
Bosentan Glucuronide diffusion extracellular to periplasm | Bosentan Glucuronide [extracellular space] <-> Bosentan Glucuronide [periplasm] | several | - | - | -
Glucuronate transport in via proton symport Bosentan Glucuronide, periplasmatic | Bosentan Glucuronide [periplasm] + H+ [periplasm] -> Bosentan Glucuronide [cytosol] + H+ [cytosol] | several | - | - | -
beta-glucuronidase reaction product export Bosentan, periplasmatic | Bosentan [cytosol] -> Bosentan [periplasm] | several | - | - | -
Bosentan diffusion extracellular to periplasm | Bosentan [extracellular space] <-> Bosentan [periplasm] | several | - | - | -
Biotin diffusion extracellular to periplasm | Biotin [extracellular space] <-> Biotin [periplasm] | several | - | - | -
Biotin uptake via permease (reversible), periplasmatic | Biotin [periplasm] <-> Biotin [cytosol] | several | - | - | -
butanesulfonate diffusion extracellular to periplasm | butanesulfonate [extracellular space] <-> butanesulfonate [periplasm] | several | - | - | -
butanesulfonate transport via ABC system, periplasmatic | ATP [cytosol] + butanesulfonate [periplasm] + H2O [cytosol] -> ADP [cytosol] + butanesulfonate [cytosol] + H+ [cytosol] + phosphate [cytosol] | several | - | - | -
butyrate diffusion extracellular to periplasm | Butyrate [extracellular space] <-> Butyrate [periplasm] | several | - | - | -
Butyrate Transport via Proton Symport, Reversible, periplasmatic | Butyrate [periplasm] + H+ [periplasm] <-> Butyrate [cytosol] + H+ [cytosol] | several | - | - | -
Benzamide transport via proton symport, periplasm | Benzamide [periplasm] + H+ [periplasm] <-> Benzamide [cytosol] + H+ [cytosol] | several | - | - | -
Benzoic Acid Glucuronide diffusion extracellular to periplasm | Benzoic Acid Glucuronide [extracellular space] <-> Benzoic Acid Glucuronide [periplasm] | several | - | - | -
Glucuronate transport in via proton symport Benzoic Acid Glucuronide, periplasmatic | Benzoic Acid Glucuronide [periplasm] + H+ [periplasm] -> Benzoic Acid Glucuronide [cytosol] + H+ [cytosol] | several | - | - | -
beta-glucuronidase reaction product export Benzoate, periplasmatic | benzoate [cytosol] -> benzoate [periplasm] | several | - | - | -
benzoate diffusion extracellular to periplasm | benzoate [extracellular space] <-> benzoate [periplasm] | several | - | - | -
chenodeoxycholate diffusion extracellular to periplasm | chenodeoxycholate [extracellular space] <-> chenodeoxycholate [periplasm] | several | - | - | -
Bile acid transport, chenodeoxycholate, periplasmatic | chenodeoxycholate [periplasm] + H+ [periplasm] <-> chenodeoxycholate [cytosol] + H+ [cytosol] | several | - | - | -
calcium(2+) diffusion extracellular to periplasm | calcium(2+) [extracellular space] <-> calcium(2+) [periplasm] | several | 3.6.3.8 | - | -
Calcium transport via proton antiport, irreversible, periplasmatic | calcium(2+) [periplasm] + H+ [cytosol] -> calcium(2+) [cytosol] + H+ [periplasm] | several | - | - | -
S-carboxy ibuprofen glucuronide diffusion extracellular to periplasm | S-carboxy ibuprofen glucuronide [extracellular space] <-> S-carboxy ibuprofen glucuronide [periplasm] | several | - | - | -
Glucuronate transport in via proton symport (in),S-carboxy ibuprofen glucuronide, periplasmatic | S-carboxy ibuprofen glucuronide [periplasm] + H+ [periplasm] -> S-carboxy ibuprofen glucuronide [cytosol] + H+ [cytosol] | several | - | - | -
beta-glucuronidase reaction product export,S-carboxy ibuprofen, periplasmatic | S-carboxy ibuprofen [cytosol] -> S-carboxy ibuprofen [periplasm] | several | - | - | -
S-carboxy ibuprofen diffusion extracellular to periplasm | S-carboxy ibuprofen [extracellular space] <-> S-carboxy ibuprofen [periplasm] | several | - | - | -
Cob(I)alamin diffusion extracellular to periplasm | Cob(I)alamin [extracellular space] <-> Cob(I)alamin [periplasm] | several | - | - | -
Cob(1)alamin transport via ABC system, periplasmatic | ATP [cytosol] + Cob(I)alamin [periplasm] + H2O [cytosol] -> ADP [cytosol] + Cob(I)alamin [cytosol] + H+ [cytosol] + phosphate [cytosol] | several | 3.6.3.33 | - | -
Cobalamin secretion, periplasmatic | Cob(I)alamin [cytosol] -> Cob(I)alamin [periplasm] | several | - | - | -
Cob(II)alamin diffusion extracellular to periplasm | Cob(II)alamin [extracellular space] <-> Cob(II)alamin [periplasm] | several | - | - | -
Cob(II)alamin transport via ABC system, periplasmatic | ATP [cytosol] + Cob(II)alamin [periplasm] + H2O [cytosol] -> ADP [cytosol] + Cob(II)alamin [cytosol] + H+ [cytosol] + phosphate [cytosol] | several | - | - | -
Carbamazepine Glucuronide diffusion extracellular to periplasm | Carbamazepine Glucuronide [extracellular space] <-> Carbamazepine Glucuronide [periplasm] | several | - | - | -
Glucuronate transport in via proton symport Carbamazepine Glucuronide, periplasmatic | Carbamazepine Glucuronide [periplasm] + H+ [periplasm] -> Carbamazepine Glucuronide [cytosol] + H+ [cytosol] | several | - | - | -
beta-glucuronidase reaction product export Carbamazepine, periplasmatic | Carbamazepine [cytosol] -> Carbamazepine [periplasm] | several | - | - | -
Carbamazepine diffusion extracellular to periplasm | Carbamazepine [extracellular space] <-> Carbamazepine [periplasm] | several | - | - | -
cadmium transport out via ABC system, periplasmatic | ATP [cytosol] + Cadmium [cytosol] + H2O [cytosol] -> ADP [cytosol] + Cadmium [periplasm] + H+ [cytosol] + phosphate [cytosol] | several | - | - | -
Cadmium diffusion extracellular to periplasm | Cadmium [extracellular space] <-> Cadmium [periplasm] | several | - | - | -
CD6168 Glucuronide diffusion extracellular to periplasm | CD6168 Glucuronide [extracellular space] <-> CD6168 Glucuronide [periplasm] | several | - | - | -
Glucuronate transport in via proton symport CD6168 Glucuronide, periplasmatic | CD6168 Glucuronide [periplasm] + H+ [periplasm] -> CD6168 Glucuronide [cytosol] + H+ [cytosol] | several | - | - | -
beta-glucuronidase reaction product export CD6168, periplasmatic | CD6168 [cytosol] -> CD6168 [periplasm] | several | - | - | -
CD6168 diffusion extracellular to periplasm | CD6168 [extracellular space] <-> CD6168 [periplasm] | several | - | - | -
cellobiose diffusion extracellular to periplasm | cellobiose [extracellular space] <-> cellobiose [periplasm] | several | - | - | -
cellobiose transport via PEPPyr PTS, periplasmatic | cellobiose [periplasm] + Phosphoenolpyruvate [cytosol] -> 6-Phospho-beta-D-glucosyl-(1,4)-D-glucose [cytosol] + Pyruvate [cytosol] | several | - | - | -
L-cysteinylglycine diffusion extracellular to periplasm | L-cysteinylglycine [extracellular space] <-> L-cysteinylglycine [periplasm] | several | - | - | -
L-cysteinylglycine transport via ABC system, periplasmatic | ATP [cytosol] + L-cysteinylglycine [periplasm] + H2O [cytosol] -> ADP [cytosol] + L-cysteinylglycine [cytosol] + H+ [cytosol] + phosphate [cytosol] | several | - | - | -
Chloramphenicol 3-Glucuronide diffusion extracellular to periplasm | Chloramphenicol 3-Glucuronide [extracellular space] <-> Chloramphenicol 3-Glucuronide [periplasm] | several | - | - | -
Glucuronate transport in via proton symport Chloramphenicol 3-Glucuronide, periplasmatic | Chloramphenicol 3-Glucuronide [periplasm] + H+ [periplasm] -> Chloramphenicol 3-Glucuronide [cytosol] + H+ [cytosol] | several | - | - | -
beta-glucuronidase reaction product export Chloramphenicol, periplasmatic | Chloramphenicol [cytosol] -> Chloramphenicol [periplasm] | several | - | - | -
Chloramphenicol diffusion extracellular to periplasm | Chloramphenicol [extracellular space] <-> Chloramphenicol [periplasm] | several | - | - | -
Cholate diffusion extracellular to periplasm | Cholate [extracellular space] <-> Cholate [periplasm] | several | - | - | -
Bile acid transport, cholate, periplasmatic | Cholate [periplasm] + H+ [periplasm] <-> Cholate [cytosol] + H+ [cytosol] | several | - | - | -
Choline diffusion extracellular to periplasm | Choline [extracellular space] <-> Choline [periplasm] | several | - | - | -
choline transport via proton symport, reversible, periplasmatic | Choline [periplasm] + H+ [periplasm] <-> Choline [cytosol] + H+ [cytosol] | several | - | - | -
Citrate diffusion extracellular to periplasm | Citrate [extracellular space] <-> Citrate [periplasm] | several | - | - | -
Citrate transport via succinate antiport, periplasmatic | Citrate [periplasm] + Succinate [cytosol] <-> Citrate [cytosol] + Succinate [periplasm] | several | - | - | -
succinate transport via proton symport (2 H), periplasmatic | 2 H+ [periplasm] + Succinate [periplasm] -> 2 H+ [cytosol] + Succinate [cytosol] | several | - | - | -
Succinate transport via diffusion, periplasmatic | Succinate [cytosol] <-> Succinate [periplasm] | several | - | - | -
Succintate transport via proton symport (3 H), periplasmatic | 3 H+ [periplasm] + Succinate [periplasm] -> 3 H+ [cytosol] + Succinate [cytosol] | several | - | - | -
Succinate diffusion extracellular to periplasm | Succinate [extracellular space] <-> Succinate [periplasm] | several | - | - | -
iron (III) dicitrate transport via ABC system, periplasmatic | ATP [cytosol] + 2 Citrate [periplasm] + Fe3+ [periplasm] + H2O [cytosol] -> ADP [cytosol] + 2 Citrate [cytosol] + Fe3+ [cytosol] + H+ [cytosol] + phosphate [cytosol] | several | - | - | -
Carboxycelecoxib Glucuronide diffusion extracellular to periplasm | Carboxycelecoxib Glucuronide [extracellular space] <-> Carboxycelecoxib Glucuronide [periplasm] | several | - | - | -
Glucuronate transport in via proton symport Carboxycelecoxib Glucuronide, periplasmatic | Carboxycelecoxib Glucuronide [periplasm] + H+ [periplasm] -> Carboxycelecoxib Glucuronide [cytosol] + H+ [cytosol] | several | - | - | -
beta-glucuronidase reaction product export Carboxycelecoxib, periplasmatic | Carboxycelecoxib [cytosol] -> Carboxycelecoxib [periplasm] | several | - | - | -
Carboxycelecoxib diffusion extracellular to periplasm | Carboxycelecoxib [extracellular space] <-> Carboxycelecoxib [periplasm] | several | - | - | -
Celecoxib Glucuronide diffusion extracellular to periplasm | Celecoxib Glucuronide [extracellular space] <-> Celecoxib Glucuronide [periplasm] | several | - | - | -
Glucuronate transport in via proton symport Celecoxib Glucuronide, periplasmatic | Celecoxib Glucuronide [periplasm] + H+ [periplasm] -> Celecoxib Glucuronide [cytosol] + H+ [cytosol] | several | - | - | -
beta-glucuronidase reaction product export Celecoxib, periplasmatic | Celecoxib [cytosol] -> Celecoxib [periplasm] | several | - | - | -
Celecoxib diffusion extracellular to periplasm | Celecoxib [extracellular space] <-> Celecoxib [periplasm] | several | - | - | -
beta-glucuronidase reaction product export Clopidogrel Carboxylic Acid, periplasmatic | Clopidogrel Carboxylic Acid [cytosol] -> Clopidogrel Carboxylic Acid [periplasm] | several | - | - | -
Clopidogrel Carboxylic Acid diffusion extracellular to periplasm | Clopidogrel Carboxylic Acid [extracellular space] <-> Clopidogrel Carboxylic Acid [periplasm] | several | - | - | -
Clopidogrel Acyl-Beta-D-Glucuronide diffusion extracellular to periplasm | Clopidogrel Acyl-Beta-D-Glucuronide [extracellular space] <-> Clopidogrel Acyl-Beta-D-Glucuronide [periplasm] | several | - | - | -
Glucuronate transport in via proton symport Clopidogrel Acyl-Beta-D-Glucuronide, periplasmatic | Clopidogrel Acyl-Beta-D-Glucuronide [periplasm] + H+ [periplasm] -> Clopidogrel Acyl-Beta-D-Glucuronide [cytosol] + H+ [cytosol] | several | - | - | -
Chloride diffusion extracellular to periplasm | Chloride [extracellular space] <-> Chloride [periplasm] | several | - | - | -
Major Facilitator(MFS) TCDB:2.A.1.14.6, periplasmatic | Chloride [periplasm] <-> Chloride [cytosol] | several | - | - | -
carbon dioxide diffusion extracellular to periplasm | CO2 [extracellular space] <-> CO2 [periplasm] | several | - | - | -
CO2 Transporter via Diffusion, periplasmatic | CO2 [periplasm] <-> CO2 [cytosol] | several | - | - | -
Co2+ diffusion extracellular to periplasm | Co2+ [extracellular space] <-> Co2+ [periplasm] | several | - | - | -
cobalt transport in/out via permease (no H+), periplasmatic | Co2+ [cytosol] <-> Co2+ [periplasm] | several | - | - | -
L-Carnitine diffusion extracellular to periplasm | L-Carnitine [extracellular space] <-> L-Carnitine [periplasm] | several | - | - | -
Carnitine/butyrobetaine antiporter, periplasmatic | L-Carnitine [periplasm] + gamma-butyrobetaine [cytosol] <-> L-Carnitine [cytosol] + gamma-butyrobetaine [periplasm] | several | - | - | -
gamma-butyrobetaine diffusion extracellular to periplasm | gamma-butyrobetaine [extracellular space] <-> gamma-butyrobetaine [periplasm] | several | - | - | -
beta-glucuronidase reaction product export cerivastatin-M1, periplasmatic | cerivastatin-M1 [cytosol] -> cerivastatin-M1 [periplasm] | several | - | - | -
cerivastatin-M1 diffusion extracellular to periplasm | cerivastatin-M1 [extracellular space] <-> cerivastatin-M1 [periplasm] | several | - | - | -
beta-glucuronidase reaction product export cerivastatin-M23, periplasmatic | cerivastatin-M23 [cytosol] -> cerivastatin-M23 [periplasm] | several | - | - | -
cerivastatin-M23 diffusion extracellular to periplasm | cerivastatin-M23 [extracellular space] <-> cerivastatin-M23 [periplasm] | several | - | - | -
cytosine diffusion extracellular to periplasm | cytosine [extracellular space] <-> cytosine [periplasm] | several | - | - | -
cytosine transport in via proton symport, periplasmatic | cytosine [periplasm] + H+ [periplasm] -> cytosine [cytosol] + H+ [cytosol] | several | - | - | -
crotonobetaine diffusion extracellular to periplasm | crotonobetaine [extracellular space] <-> crotonobetaine [periplasm] | several | - | - | -
Crotonobetaine transport, periplasmatic | crotonobetaine [cytosol] -> crotonobetaine [periplasm] | several | - | - | -
Cu2+ diffusion extracellular to periplasm | Cu2+ [extracellular space] <-> Cu2+ [periplasm] | several | - | - | -
Copper transport via ABC system, periplasmatic | ATP [cytosol] + Cu2+ [periplasm] + H2O [cytosol] -> ADP [cytosol] + Cu2+ [cytosol] + H+ [cytosol] + phosphate [cytosol] | several | - | - | -
Copper export via ATPase, periplasmatic | ATP [cytosol] + Cu2+ [cytosol] + H2O [cytosol] -> ADP [cytosol] + Cu2+ [periplasm] + H+ [cytosol] + phosphate [cytosol] | several | - | - | -